A KEGG organism pathway
Organism: Candidatus Carsonella ruddii CS (Prokaryotes > Bacteria > other Gammaproteobacteria > Carsonella)
Derived from the reference map by orthology, which does not show that the pathway is active here.

## Reactions
  L-Leucine <=> 4-Methyl-2-oxopentanoate. L-Leucine + 2-Oxoglutarate <=> 4-Methyl-2-oxopentanoate + L-Glutamate (R01090, EC 2.6.1.42). Catalysed by branched-chain amino acid aminotransferase: ilvE (A33Y_0211).
  L-Valine <=> 3-Methyl-2-oxobutanoic acid. L-Valine + 2-Oxoglutarate <=> 3-Methyl-2-oxobutanoic acid + L-Glutamate (R01214, EC 2.6.1.42). Catalysed by branched-chain amino acid aminotransferase: ilvE.
  L-Isoleucine <=> (S)-3-Methyl-2-oxopentanoic acid. L-Isoleucine + 2-Oxoglutarate <=> (S)-3-Methyl-2-oxopentanoic acid + L-Glutamate (R02199, EC 2.6.1.42). Catalysed by branched-chain amino acid aminotransferase: ilvE.

This pathway is Valine, leucine and isoleucine degradation - Candidatus Carsonella ruddii CS.
KEGG pathway crc00280
Class: Metabolism > Amino acid metabolism
